Vitamin B6 metabolism in Clostridium difficile CD196
Subsystem of AGORA 1.03 Clostridium difficile CD196, a genome-scale metabolic model of Clostridium difficile CD196. It holds 7 reactions and 4 genes.

reaction | equation | compartment | EC | gene rule | PMID
4HTHRS: 4-Hydroxy-L-threonine synthase | Water + O-Phospho-4-hydroxy-L-threonine -> 4-Hydroxy-L-threonine + hydrogenphosphate | cytosol | 4.2.3, 4.2.3.1 | 645462.11.peg.2105 | -
E4PD: Erythrose 4-phosphate dehydrogenase | D-Erythrose 4-phosphate + Water + Nicotinamide adenine dinucleotide <-> 4-Phospho-D-erythronate + 2 proton + Nicotinamide adenine dinucleotide - reduced | cytosol | 1.2.1.72 | 645462.11.peg.3176 or 645462.11.peg.1795 | -
PYDAMK: Pyridoxamine Kinase | ATP + Pyridoxamine -> ADP + proton + Pyridoxamine 5-phosphate | cytosol | 2.7.1.35 | 645462.11.peg.1276 | -
PYDXK: Pyridoxal Kinase | ATP + Pyridoxal -> ADP + proton + Pyridoxal 5-phosphate | cytosol | 2.7.1.35 | 645462.11.peg.1276 | -
PYDXNK: Pyridoxine Kinase | ATP + Pyridoxine -> ADP + proton + Pyridoxine 5-phosphate | cytosol | 2.7.1.35 | 645462.11.peg.1276 | -
PDX5PO: Pyridoxine 5-Phosphate Oxidase | O2 + Pyridoxine 5-phosphate -> Hydrogen peroxide + Pyridoxal 5-phosphate | cytosol | - | - | -
PDX5PO2: pyridoxine 5-phosphate oxidase (anaerboic | Nicotinamide adenine dinucleotide + Pyridoxine 5-phosphate -> proton + Nicotinamide adenine dinucleotide - reduced + Pyridoxal 5-phosphate | cytosol | - | - | -